De Novo Triacylglycerol Biosynthesis TG(18:3(6Z,9Z,12Z)/18:3(9Z,12Z,15Z)/24:1(15Z)) (SMP0075649, PW076665)

Organism: Bos taurus
Category: Metabolic

Summary:
A triglyceride (TG, triacylglycerol, TAG, or triacylglyceride) is an ester derived from glycerol and three fatty acids. Triglycerides are the main constituents of body fat in humans and other animals, as well as vegetable fat. They are also present in the blood to enable the bidirectional transference of adipose fat and blood glucose from the liver, and are a major component of human skin oils (Wikipedia). De novo biosynthesis of triglycerides is also known as the phosphatidic acid pathway, and it is mainly associated with the liver and adipose tissue. All membrane-localized enzymes are coloured dark green in the image. First, dihydroxyacetone phosphate (or glycerone phosphate) from glycolysis is used by the cytosolic enzyme glycerol-3-phosphate dehydrogenase [NAD(+)] to synthesize sn-glycerol 3-phosphate. Second, the mitochondrial outer membrane enzyme glycerol-3-phosphate acyltransferase esterifies an acyl-group to the sn-1 position of sn-glycerol 3-phosphate to form 1-acyl-sn-glycerol 3-phosphate (lysophosphatidic acid or LPA). The next three steps are localized to the endoplasmic reticulum membrane. The enzyme 1-acyl-sn-glycerol-3-phosphate acyltransferase converts LPA into phosphatidic acid (1,2-diacyl-sn-glycerol 3-phosphate) by esterifying an acyl-group to the sn-2 position of the glycerol backbone. Next, magnesium-dependent phosphatidate phosphatase catalyzes the conversion of phosphatidic acid into diacylglycerol. Last, the enzyme diacylglycerol O-acyltransferase synthesizes triacylglycerol from diacylglycerol and a fatty acyl-CoA.

Proteins:
Glycerol-3-phosphate dehydrogenase [NAD(+)], cytoplasmic (GPD1, Q5EA88); Dihydroxyacetone phosphate acyltransferase (GNPAT, A4IF87); Lipin 1 (LPIN1, E1BPE8); Diacylglycerol O-acyltransferase 1 (DGAT1, Q8MK44); 1-acyl-sn-glycerol-3-phosphate acyltransferase alpha (AGPAT1, Q95JH2)

Metabolites:
Coenzyme A; DG(18:3(6Z,9Z,12Z)/18:3(9Z,12Z,15Z)/0:0); Dihydroxyacetone phosphate; Glycerol 3-phosphate; Hydrogen Ion; LPA(18:3(6Z,9Z,12Z)/0:0); NAD; NADH; Nervonoyl-CoA; PA(18:3(6Z,9Z,12Z)/18:3(9Z,12Z,15Z)); Phosphate; TG(18:3(6Z,9Z,12Z)/18:3(9Z,12Z,15Z)/24:1(15Z)); Water; alpha-Linolenoyl-CoA; gamma-Linolenoyl-CoA

Reactions and transport:
1. NADH + Dihydroxyacetone phosphate + Hydrogen Ion => NAD + Glycerol 3-phosphate; enzyme: Glycerol-3-phosphate dehydrogenase [NAD(+)], cytoplasmic (GPD1)
2. gamma-Linolenoyl-CoA + Glycerol 3-phosphate => Coenzyme A + LPA(18:3(6Z,9Z,12Z)/0:0); enzyme: Dihydroxyacetone phosphate acyltransferase (GNPAT)
3. Transport: LPA(18:3(6Z,9Z,12Z)/0:0) [Mitochondrial Outer Membrane] => LPA(18:3(6Z,9Z,12Z)/0:0) [Endoplasmic Reticulum Membrane]
4. alpha-Linolenoyl-CoA + LPA(18:3(6Z,9Z,12Z)/0:0) => Coenzyme A + PA(18:3(6Z,9Z,12Z)/18:3(9Z,12Z,15Z)); enzyme: 1-acyl-sn-glycerol-3-phosphate acyltransferase alpha (AGPAT1)
5. Water + PA(18:3(6Z,9Z,12Z)/18:3(9Z,12Z,15Z)) => DG(18:3(6Z,9Z,12Z)/18:3(9Z,12Z,15Z)/0:0) + Phosphate; enzyme: Lipin 1 (LPIN1)
6. Nervonoyl-CoA + DG(18:3(6Z,9Z,12Z)/18:3(9Z,12Z,15Z)/0:0) => Coenzyme A + TG(18:3(6Z,9Z,12Z)/18:3(9Z,12Z,15Z)/24:1(15Z)); enzyme: Diacylglycerol O-acyltransferase 1 (DGAT1)

Linked pathways:
Glycolysis via Dihydroxyacetone phosphate